One subsystem of iZM4_478 (danlab-uw/zmRBA), a genome-scale metabolic model of Zymomonas mobilis subsp. mobilis ZM4 = ATCC 31821: 28 reactions and 28 genes.

1. 2-dehydro-D-gluconate reductase, EC 1.1.99.3
   D-Gluconate + NAD+ -> 2-Dehydro-D-gluconate + H+ + NADH  (cytoplasm)
   Genes: ZMO0788 or ZMO1284

2. arabinose-5-phosphate isomerase, EC 5.3.1.13
   D-Ribulose 5-phosphate <-> D-Arabinose 5-phosphate  (cytoplasm)
   Genes: ZMO1530

3. N-acetylmuramate 6-phosphate hydrolase, EC 4.2.1.126
   N-acetylmuramate 6-phosphate + H2O -> N-Acetyl-D-glucosamine 6-phosphate + D-Lactate  (cytoplasm)
   Genes: ZMO1294

4. N-acetylglucosamine-6-phosphate deacetylase, EC 3.5.1.25
   N-Acetyl-D-glucosamine 6-phosphate + H2O -> Acetate + D-Glucosamine 6-phosphate  (cytoplasm)
   Genes: ZMO0962

5. alcohol dehydrogenase (glycerol), EC 1.1.1.1
   D-Glyceraldehyde + H+ + NADH <-> Glycerol + NAD+  (cytoplasm)
   Genes: ZMO1722

6. Allose 6-phosphate isomerase, EC 5.3.1.6
   D-Allose 6-phosphate <-> Allulose 6-phosphate  (cytoplasm)
   Genes: ZMO1200

7. beta-fructofuranosidase, EC 3.2.1.26
   H2O + Sucrose 6-phosphate -> D-Fructose + D-Glucose 6-phosphate  (cytoplasm)
   Genes: ZMO0942

8. hexokinase (D-fructose:ATP), EC 2.7.1.1
   ATP + D-Fructose -> ADP + D-Fructose 6-phosphate + H+  (cytoplasm)
   Genes: ZMO1719

9. mannose-6-phosphate isomerase, EC 5.3.1.8
   D-Mannose 6-phosphate <-> D-Fructose 6-phosphate  (cytoplasm)
   Genes: ZMO1233

10. Mannitol dehydrogenase (fructose), EC 1.1.1.11, 1.1.1.67
   D-Mannitol + NAD+ <-> D-Fructose + H+ + NADH  (cytoplasm)
   Genes: ZMO1449

11. phosphoglucomutase, EC 5.4.2.2
   D-Glucose 1-phosphate <-> D-Glucose 6-phosphate  (cytoplasm)
   Genes: ZMO0442

12. beta-fructofuranosidase, EC 3.2.1.26
   H2O + Sucrose -> D-Fructose + D-Glucose  (extracellular)
   Genes: ZMO0375

13. beta-fructofuranosyl transferase, EC 2.4.1.10
   H2O + Sucrose -> D-Glucose + Levan  (extracellular)
   Genes: ZMO0374

14. glycerol-2-phosphate phosphatase, EC 3.1.3.19
   Glycerol 2-phosphate + H2O -> Glycerol + Phosphate  (cytoplasm)
   Genes: ZMO0329

15. glycerol-3-phosphate dehydrogenase (NADP), EC 1.1.1.94
   Glycerol 3-phosphate + NADP+ <-> Dihydroxyacetone phosphate + H+ + NADPH  (cytoplasm)
   Genes: ZMO1905

16. aldose-1-epimerase, EC 5.1.3.3
   beta D-Galactose -> D-Galactose  (periplasm)
   Genes: ZMO0889

17. gluconokinase, EC 2.7.1.12
   ATP + D-Gluconate -> 6-Phospho-D-gluconate + ADP + H+  (cytoplasm)
   Genes: ZMO1757

18. Hydroxypyruvate reductase (NADH), EC 1.1.1.26, 1.1.1.29, 1.1.1.81
   H+ + Hydroxypyruvate + NADH -> (R)-Glycerate + NAD+  (cytoplasm)
   Genes: ZMO1883

19. Hydroxypyruvate reductase (NADPH), EC 1.1.1, 1.1.1.79, 1.1.1.81
   H+ + Hydroxypyruvate + NADPH -> (R)-Glycerate + NADP+  (cytoplasm)
   Genes: ZMO1883

20. b-galactosidase, EC 3.2.1.23
   H2O + Lactose -> D-Galactose + D-Glucose  (cytoplasm)
   Genes: ZMO0904

21. maltose O-acetyltransferase, EC 2.3.1.79
   Acetyl-CoA + Maltose <-> Acetyl-maltose + CoA  (cytoplasm)
   Genes: ZMO1806

22. Mannitol dehydrogenase, EC 1.1.1.255
   D-Mannitol + NAD+ <-> H+ + D-Mannose + NADH  (cytoplasm)
   Genes: ZMO1449

23. 2-Oxobutanoate formate lyase, EC 2.3.1, 2.3.1.54
   2-Oxobutanoate + CoA -> Formate + Propanoyl-CoA  (cytoplasm)
   Genes: ZMO1569 and ZMO1570

24. Phosphoglycolate phosphatase, EC 3.1.3.18
   2-Phosphoglycolate + H2O -> Glycolate + Phosphate  (cytoplasm)
   Genes: ZMO0497 or ZMO1805

25. Phytase (periplasm)
   6 H2O + myo-Inositol hexakisphosphate -> myo-Inositol + 6 Phosphate  (periplasm)
   Genes: ZMO0061

26. phosphomannomutase, EC 5.4.2.8
   D-Mannose 1-phosphate <-> D-Mannose 6-phosphate  (cytoplasm)
   Genes: ZMO0339

27. D-sorbitol dehydrogenase, EC 1.1.99.21
   NAD+ + D-sorbitol -> H+ + NADH + L-sorbose  (cytoplasm)
   Genes: ZMO0788 or ZMO1284

28. Xylose reductase, EC 1.1.1.21, 1.1.1.307
   H+ + NADPH + D-Xylose <-> NADP+ + Xylitol  (cytoplasm)
   Genes: ZMO0976

Genes: ZMO0788, ZMO1284, ZMO1530, ZMO1294, ZMO0962, ZMO1722, ZMO1200, ZMO0942, ZMO0375, ZMO0374, ZMO0329, ZMO1905, ZMO0889, ZMO1757, ZMO1719, ZMO1883, ZMO0904, ZMO1806, ZMO1233, ZMO1449, ZMO1569, ZMO1570, ZMO0497, ZMO1805, ZMO0442, ZMO0061, ZMO0339, ZMO0976

Subsystem: Alternate Carbon Metabolism